One subsystem of Model Exported from COBRA Toolbox (emilpaulitz/PCM), a genome-scale metabolic model of an organism or community that the file does not name: 42 reactions and 23 genes.

reaction | equation | compartment | EC | gene rule | PMID
A-CoA carboxylase | Adenosine 5-triphosphate + [FA0705] CoA 2:0 [Acetyl coenzyme A] + Bicarbonate → Adenosine 5-diphosphate + Orthophosphate + H+, proton + [FA0705] CoA 3:1;O2 [Malonyl-Coenzyme A] | chloroplast | 6.4.1.2 | (AtCg00500 and ATTul_0_2G36910 and ATTul_0_5G23110 and ATTul_0_5G35490) or (AtCg00500 and ATTul_0_2G36910 and ATTul_0_5G23960 and ATTul_0_5G35490) | -
enoyl-(acyl carrier protein) reductase | NADH + H+, proton + [FA0706] 4:1(2E)-acp [But-2-enoyl-(acyl-carrier-protein)] → NAD+ + [FA0706] 4:0-acp [Butyryl-(acyl-carrier-protein)] | chloroplast | 1.3.1.9 | ATTul_0_2G13950 | -
ketoacyl-(ACP) synthase I | H+, proton + Malonyl-acyl-carrier-protein + [FA0706] 4:0-acp [Butyryl-(acyl-carrier-protein)] → CO2, carbon dioxide + holo-[acyl-carrier-protein] + [FA0706] 6:1;O-acp [3-Oxohexanoyl-(acyl-carrier-protein)] | chloroplast | 2.3.1.41 | ATTul_0_5G45140 | 21081696
malonyl-CoA:[acyl-carrier-protein] S-malonyltransferase | [FA0705] CoA 3:1;O2 [Malonyl-Coenzyme A] + holo-[acyl-carrier-protein] ⇌ CoA + Malonyl-acyl-carrier-protein | chloroplast | 2.3.1.39, 2.3.1.85, 2.3.1.86, 2.3.1.- | ATTul_0_2G29310 | -
ketoacyl-(ACP) synthase I | H+, proton + Malonyl-acyl-carrier-protein + [FA0706] 6:0-acp [Hexanoyl-(acyl-carrier-protein)] → CO2, carbon dioxide + holo-[acyl-carrier-protein] + [FA0706] 8:1;O-acp [3-Oxooctanoyl-(acyl-carrier-protein)] | chloroplast | 2.3.1.41 | ATTul_0_5G45140 | 21081696
decanoyl-[acyl-carrier protein] hydrolase | H2O, water + [FA0706] 10:0-acp [Decanoyl-(acyl-carrier-protein)] ⇌ H+, proton + holo-[acyl-carrier-protein] + Decanoic acid | chloroplast | 3.1.2.21 | Q39473 | -
enoyl-(acyl carrier protein) reductase | NADH + H+, proton + [FA0706] 6:1(2E)-acp [trans-Hex-2-enoyl-(acyl-carrier-protein)] → NAD+ + [FA0706] 6:0-acp [Hexanoyl-(acyl-carrier-protein)] | chloroplast | 1.3.1.9 | ATTul_0_2G13950 | -
enoyl-(acyl carrier protein) reductase | NADH + H+, proton + [FA0706] 8:1(2E)-acp [trans-Oct-2-enoyl-(acyl-carrier-protein)] → NAD+ + [FA0706] 8:0-acp [Octanoyl-(acyl-carrier-protein)] | chloroplast | 1.3.1.9 | ATTul_0_2G13950 | -
ketoacyl-(ACP) synthase I | H+, proton + Malonyl-acyl-carrier-protein + [FA0706] 8:0-acp [Octanoyl-(acyl-carrier-protein)] → CO2, carbon dioxide + holo-[acyl-carrier-protein] + [FA0706] 10:1;O-acp [3-Oxodecanoyl-(acyl-carrier-protein)] | chloroplast | 2.3.1.41 | ATTul_0_5G45140 | 21081696
dodecanoyl-[acyl-carrier-protein] hydrolase | H2O, water + [FA0706] 12:0-acp [Lauroyl-(acyl-carrier-protein)] ⇌ H+, proton + holo-[acyl-carrier-protein] + Dodecanoic acid | chloroplast | 3.1.2.21 | At3g25110 or At4g13050 | -
enoyl-(acyl carrier protein) reductase | NADH + H+, proton + [FA0706] 10:1(2E)-acp [10:1(2E)-acp [trans-Dec-2-enoyl-(acyl-carrier-protein)]] → NAD+ + [FA0706] 10:0-acp [Decanoyl-(acyl-carrier-protein)] | chloroplast | 1.3.1.9 | ATTul_0_2G13950 | -
ketoacyl-(ACP) synthase I | H+, proton + Malonyl-acyl-carrier-protein + [FA0706] 10:0-acp [Decanoyl-(acyl-carrier-protein)] → CO2, carbon dioxide + holo-[acyl-carrier-protein] + [FA0706] 12:1;O-acp [3-Oxododecanoyl-(acyl-carrier-protein)] | chloroplast | 2.3.1.41 | ATTul_0_5G45140 | 21081696
octanoyl-[acyl-carrier protein] hydrolase | H2O, water + [FA0706] 8:0-acp [Octanoyl-(acyl-carrier-protein)] ⇌ holo-[acyl-carrier-protein] + Octanoic acid | chloroplast | 3.1.2.21 | Q39473 | -
3-oxoacyl-(acyl-carrier-protein) reductase | NADPH + H+, proton + [FA0706] 12:1;O-acp [3-Oxododecanoyl-(acyl-carrier-protein)] → NADP+ + [FA0706] 12:0;O-acp [(R)-3-Hydroxydodecanoyl-(acyl-carrier-protein)] | chloroplast | 1.1.1.100 | ATTul_0_1G32630 | -
3-hydroxyacyl-(acyl-carrier-protein) dehydratase | [FA0706] 12:0;O-acp [(R)-3-Hydroxydodecanoyl-(acyl-carrier-protein)] → H2O, water + [FA0706] 12:1(2E)-acp [trans-Dodec-2-enoyl-(acyl-carrier-protein)] | chloroplast | 4.2.1.59 | ATTul_0_2G22100 or ATTul_0_5G18370 | 19101548
acyl-ACP Thioesterase | H2O, water + [FA0706] 16:0-acp [Hexadecanoyl-[acyl-carrier-protein]] → H+, proton + holo-[acyl-carrier-protein] + [FA0101] FA 16:0 | chloroplast | 3.1.2.14 | ATTul_0_1G17350 or ATTul_0_3G34040 | 12061798
enoyl-(acyl carrier protein) reductase | NADH + H+, proton + [FA0706] 12:1(2E)-acp [trans-Dodec-2-enoyl-(acyl-carrier-protein)] → NAD+ + [FA0706] 12:0-acp [Lauroyl-(acyl-carrier-protein)] | chloroplast | 1.3.1.9 | ATTul_0_2G13950 | -
ketoacyl-(ACP) synthase I | H+, proton + Malonyl-acyl-carrier-protein + [FA0706] 12:0-acp [Lauroyl-(acyl-carrier-protein)] → CO2, carbon dioxide + holo-[acyl-carrier-protein] + [FA0706] 14:1;O-acp [3-Oxotetradecanoyl-(acyl-carrier-protein)] | chloroplast | 2.3.1.41 | ATTul_0_5G45140 | 21081696
3-oxoacyl-(acyl-carrier-protein) reductase | NADPH + H+, proton + [FA0706] 14:1;O-acp [3-Oxotetradecanoyl-(acyl-carrier-protein)] → NADP+ + [FA0706] 14:0;O-acp [(3R)-3-Hydroxytetradecanoyl-(acyl-carrier-protein)] | chloroplast | 1.1.1.100 | ATTul_0_1G32630 | -
3-hydroxyacyl-(acyl-carrier-protein) dehydratase | [FA0706] 14:0;O-acp [(3R)-3-Hydroxytetradecanoyl-(acyl-carrier-protein)] → H2O, water + [FA0706] 14:1(2E)-acp [trans-Tetradec-2-enoyl-(acyl-carrier-protein)] | chloroplast | 4.2.1.59 | ATTul_0_2G22100 or ATTul_0_5G18370 | 19101548
acyl-ACP Thioesterase | H2O, water + [FA0706] 18:0-acp [Stearoyl-(acyl-carrier-protein)] → H+, proton + holo-[acyl-carrier-protein] + [FA0101] FA 18:0 | chloroplast | 3.1.2.14 | ATTul_0_1G17350 or ATTul_0_3G34040 | 12061798
enoyl-(acyl carrier protein) reductase | NADH + H+, proton + [FA0706] 14:1(2E)-acp [trans-Tetradec-2-enoyl-(acyl-carrier-protein)] → NAD+ + [FA0706] 14:0-acp [Tetradecanoyl-(acyl-carrier-protein)] | chloroplast | 1.3.1.9 | ATTul_0_2G13950 | -
ketoacyl-(ACP) synthase I | H+, proton + Malonyl-acyl-carrier-protein + [FA0706] 14:0-acp [Tetradecanoyl-(acyl-carrier-protein)] → CO2, carbon dioxide + holo-[acyl-carrier-protein] + [FA0706] 16:1;O-acp [3-Oxohexadecanoyl-(acyl-carrier-protein)] | chloroplast | 2.3.1.41 | ATTul_0_5G45140 | 21081696
3-oxoacyl-(acyl-carrier-protein) reductase | NADPH + H+, proton + [FA0706] 16:1;O-acp [3-Oxohexadecanoyl-(acyl-carrier-protein)] → NADP+ + [FA0706] 16:0;O-acp [(3R)-3-Hydroxypalmitoyl-(acyl-carrier-protein)] | chloroplast | 1.1.1.100 | ATTul_0_1G32630 | -
3-hydroxyacyl-(acyl-carrier-protein) dehydratase | [FA0706] 16:0;O-acp [(3R)-3-Hydroxypalmitoyl-(acyl-carrier-protein)] → H2O, water + [FA0706] 16:1(2E)-acp [trans-Hexadec-2-enoyl-(acyl-carrier-protein)] | chloroplast | 4.2.1.59 | ATTul_0_2G22100 or ATTul_0_5G18370 | 19101548
acyl-ACP Thioesterase | H2O, water + [FA0706] 18:1(9Z)-acp [Oleoyl-(acyl-carrier-protein)] → H+, proton + holo-[acyl-carrier-protein] + [FA0101] FA 18:1(9Z) | chloroplast | 3.1.2.14 | ATTul_0_1G17350 or ATTul_0_3G34040 | 12061798
enoyl-(acyl carrier protein) reductase | NADH + H+, proton + [FA0706] 16:1(2E)-acp [trans-Hexadec-2-enoyl-(acyl-carrier-protein)] → NAD+ + [FA0706] 16:0-acp [Hexadecanoyl-[acyl-carrier-protein]] | chloroplast | 1.3.1.9 | ATTul_0_2G13950 | -
ketoacyl-(ACP) synthase II | H+, proton + Malonyl-acyl-carrier-protein + [FA0706] 16:0-acp [Hexadecanoyl-[acyl-carrier-protein]] → CO2, carbon dioxide + holo-[acyl-carrier-protein] + [FA0706] 18:1;O-acp [3-Oxostearoyl-(acyl-carrier-protein)] | chloroplast | 2.3.1.179 | - | -
3-oxoacyl-(acyl-carrier-protein) reductase | NADPH + H+, proton + [FA0706] 18:1;O-acp [3-Oxostearoyl-(acyl-carrier-protein)] → NADP+ + [FA0706] 18:0;O-acp [(R)-3-Hydroxyoctadecanoyl-(acyl-carrier-protein)] | chloroplast | 1.1.1.100 | ATTul_0_1G32630 | -
3-hydroxyacyl-(acyl-carrier-protein) dehydratase | [FA0706] 18:0;O-acp [(R)-3-Hydroxyoctadecanoyl-(acyl-carrier-protein)] → H2O, water + [FA0706] 18:1(2E)-acp [trans-Octadec-2-enoyl-(acyl-carrier-protein)] | chloroplast | 4.2.1.59 | ATTul_0_2G22100 or ATTul_0_5G18370 | 19101548
tetradecanoyl-[acyl-carrier protein] hydrolase | H2O, water + [FA0706] 14:0-acp [Tetradecanoyl-(acyl-carrier-protein)] → holo-[acyl-carrier-protein] + Tetradecanoic acid | chloroplast | 3.1.2.14 | At3g25110 or At4g13050 | -
enoyl-(acyl carrier protein) reductase | NADH + H+, proton + [FA0706] 18:1(2E)-acp [trans-Octadec-2-enoyl-(acyl-carrier-protein)] → NAD+ + [FA0706] 18:0-acp [Stearoyl-(acyl-carrier-protein)] | chloroplast | 1.3.1.9 | ATTul_0_2G13950 | -
stearoyl-(acyl-carrier-protein) 9-desaturase | O2, oxygen + 2 H+, proton + 2 Reduced ferredoxin + [FA0706] 18:0-acp [Stearoyl-(acyl-carrier-protein)] → 2 H2O, water + 2 Oxidized ferredoxin + [FA0706] 18:1(9Z)-acp [Oleoyl-(acyl-carrier-protein)] | chloroplast | 1.14.19.2 | ATTul_0_1G42510 or ATTul_0_2G42480 or ATTul_0_3G11670 or ATTul_0_3G11680 or ATTul_0_5G23810 or ATTul_0_5G23820 | 17072561
3-oxoacyl-(acyl-carrier-protein) reductase | NADPH + H+, proton + [FA0706] 4:0-acp [Acetoacetyl-(acyl-carrier-protein)] → NADP+ + [FA0706] 4:0;3OH-acp [(3R)-3-Hydroxybutanoyl-(acyl-carrier-protein)] | chloroplast | 1.1.1.100 | ATTul_0_1G32630 | -
3-hydroxyacyl-(acyl-carrier-protein) dehydratase | [FA0706] 4:0;3OH-acp [(3R)-3-Hydroxybutanoyl-(acyl-carrier-protein)] → H2O, water + [FA0706] 4:1(2E)-acp [But-2-enoyl-(acyl-carrier-protein)] | chloroplast | 4.2.1.59 | ATTul_0_2G22100 or ATTul_0_5G18370 | 19101548
3-oxoacyl-(acyl-carrier-protein) reductase | NADPH + H+, proton + [FA0706] 6:1;O-acp [3-Oxohexanoyl-(acyl-carrier-protein)] → NADP+ + [FA0706] 6:0;O-acp [(R)-3-Hydroxyhexanoyl-(acyl-carrier-protein)] | chloroplast | 1.1.1.100 | ATTul_0_1G32630 | -
3-hydroxyacyl-(acyl-carrier-protein) dehydratase | [FA0706] 6:0;O-acp [(R)-3-Hydroxyhexanoyl-(acyl-carrier-protein)] → H2O, water + [FA0706] 6:1(2E)-acp [trans-Hex-2-enoyl-(acyl-carrier-protein)] | chloroplast | 4.2.1.59 | ATTul_0_2G22100 or ATTul_0_5G18370 | 19101548
3-oxoacyl-(acyl-carrier-protein) reductase | NADPH + H+, proton + [FA0706] 8:1;O-acp [3-Oxooctanoyl-(acyl-carrier-protein)] → NADP+ + [FA0706] 8:1;O-acp [(3R)-3-Hydroxyoctanoyl-(acyl-carrier-protein)] | chloroplast | 1.1.1.100 | ATTul_0_1G32630 | -
3-hydroxyacyl-(acyl-carrier-protein) dehydratase | [FA0706] 8:1;O-acp [(3R)-3-Hydroxyoctanoyl-(acyl-carrier-protein)] → H2O, water + [FA0706] 8:1(2E)-acp [trans-Oct-2-enoyl-(acyl-carrier-protein)] | chloroplast | 4.2.1.59 | ATTul_0_2G22100 or ATTul_0_5G18370 | 19101548
3-oxoacyl-(acyl-carrier-protein) reductase | NADPH + H+, proton + [FA0706] 10:1;O-acp [3-Oxodecanoyl-(acyl-carrier-protein)] → NADP+ + [FA0706] 10:0;O-acp [(R)-3-Hydroxydecanoyl-(acyl-carrier-protein)] | chloroplast | 1.1.1.100 | ATTul_0_1G32630 | -
3-hydroxyacyl-(acyl-carrier-protein) dehydratase | [FA0706] 10:0;O-acp [(R)-3-Hydroxydecanoyl-(acyl-carrier-protein)] → H2O, water + [FA0706] 10:1(2E)-acp [10:1(2E)-acp [trans-Dec-2-enoyl-(acyl-carrier-protein)]] | chloroplast | 4.2.1.59 | ATTul_0_2G22100 or ATTul_0_5G18370 | 19101548
ketoacyl-(ACP) synthase III | [FA0705] CoA 2:0 [Acetyl coenzyme A] + H+, proton + Malonyl-acyl-carrier-protein → CoA + CO2, carbon dioxide + [FA0706] 4:0-acp [Acetoacetyl-(acyl-carrier-protein)] | chloroplast | 2.3.1.180 | ATTul_0_1G55700 | 20547590

Genes: ATTul_0_2G29310, AtCg00500, ATTul_0_2G36910, ATTul_0_5G23110, ATTul_0_5G35490, ATTul_0_5G23960, ATTul_0_2G13950, ATTul_0_1G17350, ATTul_0_3G34040, ATTul_0_2G22100, ATTul_0_5G18370, ATTul_0_1G32630, ATTul_0_5G45140, ATTul_0_1G55700, ATTul_0_1G42510, ATTul_0_2G42480, ATTul_0_3G11670, ATTul_0_3G11680, ATTul_0_5G23810, ATTul_0_5G23820, Q39473, At3g25110, At4g13050

Subsystem: fatty acid synthesis